Lactobacillus plantarum strain Lp813 (Tjmoutinho/Lactobacillus): Citrate cycle (TCA cycle)
Organism: Lactiplantibacillus plantarum
3 reactions and 4 genes.
The model file names no subsystems; reactions are grouped by the subsystem or pathway that their identifiers have in BiGG, VMH, KEGG or MetaCyc, so a group may be only a fragment of its pathway.

- L-Malate <=> H2O + Fumarate in the cytosol. (S)-malate hydro-lyase (fumarate-forming) (EC 4.2.1.2), encoded by 1590_._485_._peg_._1205.
- Lipoamide + 3-Carboxy-1-hydroxypropyl-ThPP <=> TPP + S-Succinyldihydrolipoamide in the cytosol. 3-Carboxy-1-hydroxypropyl-ThPP:lipoamde (EC 1.2.4.2), encoded by 1590_._485_._peg_._2184 or 1590_._485_._peg_._266 or 1590_._485_._peg_._79.
- 2-Oxoglutarate + TPP + H+ => CO2 + 3-Carboxy-1-hydroxypropyl-ThPP in the cytosol. 2-Oxoglutarate:Thiamin diphosphate 2-oxidoreductase(decarboxylating (EC 1.2.4.2), encoded by 1590_._485_._peg_._2184 or 1590_._485_._peg_._266 or 1590_._485_._peg_._79.

Genes: 1590_._485_._peg_._2184, 1590_._485_._peg_._266, 1590_._485_._peg_._79, 1590_._485_._peg_._1205